ecModel_batch (SysBioChalmers/EnzymeConstrained_humanModels): Reactions with no subsystem (part 3 of 5)
Organism: Homo sapiens
1950 reactions and 1950 genes.

- 57.706 prot_pool → prot_P51451 in the extracellular. draw_prot_P51451, encoded by BLK.
- 20.4781 prot_pool → prot_P51452 in the extracellular. draw_prot_P51452, encoded by DUSP3.
- 42.7939 prot_pool → prot_P51553 in the extracellular. draw_prot_P51553, encoded by IDH3G.
- 42.272 prot_pool → prot_P51570 in the extracellular. draw_prot_P51570, encoded by GALK1.
- 48.8306 prot_pool → prot_P51606 in the extracellular. draw_prot_P51606, encoded by RENBP.
- 76.5364 prot_pool → prot_P51617 in the extracellular. draw_prot_P51617, encoded by IRAK1.
- 54.8472 prot_pool → prot_P51648 in the extracellular. draw_prot_P51648, encoded by ALDH3A2.
- 57.2142 prot_pool → prot_P51649 in the extracellular. draw_prot_P51649, encoded by ALDH5A1.
- 79.6855 prot_pool → prot_P51659 in the extracellular. draw_prot_P51659, encoded by HSD17B4.
- 60.2825 prot_pool → prot_P51687 in the extracellular. draw_prot_P51687, encoded by SUOX.
- 56.6949 prot_pool → prot_P51688 in the extracellular. draw_prot_P51688, encoded by SGSH.
- 64.8593 prot_pool → prot_P51689 in the extracellular. draw_prot_P51689, encoded by ARSD.
- 65.6684 prot_pool → prot_P51690 in the extracellular. draw_prot_P51690, encoded by ARSL.
- 83.7352 prot_pool → prot_P51812 in the extracellular. draw_prot_P51812, encoded by RPS6KA3.
- 40.8955 prot_pool → prot_P51817 in the extracellular. draw_prot_P51817, encoded by PRKX.
- 120.307 prot_pool → prot_P51828 in the extracellular. draw_prot_P51828, encoded by ADCY7.
- 37.3765 prot_pool → prot_P51857 in the extracellular. draw_prot_P51857, encoded by AKR1D1.
- 51.763 prot_pool → prot_P51955 in the extracellular. draw_prot_P51955, encoded by NEK2.
- 57.7041 prot_pool → prot_P51956 in the extracellular. draw_prot_P51956, encoded by NEK3.
- 94.5964 prot_pool → prot_P51957 in the extracellular. draw_prot_P51957, encoded by NEK4.
- 20.1048 prot_pool → prot_P51970 in the extracellular. draw_prot_P51970, encoded by NDUFA8.
- 53.1395 prot_pool → prot_P52209 in the extracellular. draw_prot_P52209, encoded by PGD.
- 125.098 prot_pool → prot_P52333 in the extracellular. draw_prot_P52333, encoded by JAK3.
- 63.9265 prot_pool → prot_P52429 in the extracellular. draw_prot_P52429, encoded by DGKE.
- 17.1431 prot_pool → prot_P52434 in the extracellular. draw_prot_P52434, encoded by POLR2H.
- 13.2931 prot_pool → prot_P52435 in the extracellular. draw_prot_P52435, encoded by POLR2J.
- 41.2678 prot_pool → prot_P52788 in the extracellular. draw_prot_P52788, encoded by SMS.
- 102.379 prot_pool → prot_P52789 in the extracellular. draw_prot_P52789, encoded by HK2.
- 101.154 prot_pool → prot_P52824 in the extracellular. draw_prot_P52824, encoded by DGKQ.
- 100.867 prot_pool → prot_P52848 in the extracellular. draw_prot_P52848, encoded by NDST1.
- 100.874 prot_pool → prot_P52849 in the extracellular. draw_prot_P52849, encoded by NDST2.
- 36.7349 prot_pool → prot_P52895 in the extracellular. draw_prot_P52895, encoded by AKR1C2.
- 197.577 prot_pool → prot_P52948 in the extracellular. draw_prot_P52948, encoded by NUP98.
- 33.4281 prot_pool → prot_P53004 in the extracellular. draw_prot_P53004, encoded by BLVRA.
- 56.878 prot_pool → prot_P53041 in the extracellular. draw_prot_P53041, encoded by PPP5C.
- 68.2542 prot_pool → prot_P53350 in the extracellular. draw_prot_P53350, encoded by PLK1.
- 120.838 prot_pool → prot_P53396 in the extracellular. draw_prot_P53396, encoded by ACLY.
- 36.2494 prot_pool → prot_P53597 in the extracellular. draw_prot_P53597, encoded by SUCLG1.
- 43.4043 prot_pool → prot_P53602 in the extracellular. draw_prot_P53602, encoded by MVD.
- 51.8532 prot_pool → prot_P53634 in the extracellular. draw_prot_P53634, encoded by CTSC.
- 72.5845 prot_pool → prot_P53667 in the extracellular. draw_prot_P53667, encoded by LIMK1.
- 72.2314 prot_pool → prot_P53671 in the extracellular. draw_prot_P53671, encoded by LIMK2.
- 41.9398 prot_pool → prot_P53778 in the extracellular. draw_prot_P53778, encoded by MAPK12.
- 7.00414 prot_pool → prot_P53803 in the extracellular. draw_prot_P53803, encoded by POLR2K.
- 17.9365 prot_pool → prot_P53816 in the extracellular. draw_prot_P53816, encoded by PLAAT3.
- 139.561 prot_pool → prot_P54098 in the extracellular. draw_prot_P54098, encoded by POLG.
- 75.3782 prot_pool → prot_P54136 in the extracellular. draw_prot_P54136, encoded by RARS1.
- 59.1428 prot_pool → prot_P54577 in the extracellular. draw_prot_P54577, encoded by YARS1.
- 42.9657 prot_pool → prot_P54687 in the extracellular. draw_prot_P54687, encoded by BCAT1.
- 110.329 prot_pool → prot_P54753 in the extracellular. draw_prot_P54753, encoded by EPHB3.
- 108.269 prot_pool → prot_P54760 in the extracellular. draw_prot_P54760, encoded by EPHB4.
- 109.859 prot_pool → prot_P54764 in the extracellular. draw_prot_P54764, encoded by EPHA4.
- 82.2651 prot_pool → prot_P54802 in the extracellular. draw_prot_P54802, encoded by NAGLU.
- 77.0625 prot_pool → prot_P54803 in the extracellular. draw_prot_P54803, encoded by GALC.
- 26.4776 prot_pool → prot_P54819 in the extracellular. draw_prot_P54819, encoded by AK2.
- 87.3016 prot_pool → prot_P54886 in the extracellular. draw_prot_P54886, encoded by ALDH18A1.
- 39.5063 prot_pool → prot_P54922 in the extracellular. draw_prot_P54922, encoded by ADPRH.
- 54.7391 prot_pool → prot_P55058 in the extracellular. draw_prot_P55058, encoded by PLTP.
- 51.2941 prot_pool → prot_P55084 in the extracellular. draw_prot_P55084, encoded by HADHB.
- 40.5449 prot_pool → prot_P55263 in the extracellular. draw_prot_P55263, encoded by ADK.
- 35.5402 prot_pool → prot_P55735 in the extracellular. draw_prot_P55735, encoded by SEC13.
- 103.275 prot_pool → prot_P55786 in the extracellular. draw_prot_P55786, encoded by NPEPPS.
- 56.1571 prot_pool → prot_P55809 in the extracellular. draw_prot_P55809, encoded by OXCT1.
- 10.9177 prot_pool → prot_P56134 in the extracellular. draw_prot_P56134, encoded by ATP5MF.
- 11.9404 prot_pool → prot_P56181 in the extracellular. draw_prot_P56181, encoded by NDUFV3.
- 101.115 prot_pool → prot_P56192 in the extracellular. draw_prot_P56192, encoded by MARS1.
- 42.1197 prot_pool → prot_P56202 in the extracellular. draw_prot_P56202, encoded by CTSW.
- 59.5365 prot_pool → prot_P56282 in the extracellular. draw_prot_P56282, encoded by POLE2.
- 6.662 prot_pool → prot_P56378 in the extracellular. draw_prot_P56378, encoded by ATP5MJ.
- 5.77967 prot_pool → prot_P56381 in the extracellular. draw_prot_P56381, encoded by ATP5F1E.
- 7.93313 prot_pool → prot_P56385 in the extracellular. draw_prot_P56385, encoded by ATP5ME.
- 17.8706 prot_pool → prot_P56556 in the extracellular. draw_prot_P56556, encoded by NDUFA6.
- 38.2058 prot_pool → prot_P56937 in the extracellular. draw_prot_P56937, encoded by HSD17B7.
- 18.059 prot_pool → prot_P57054 in the extracellular. draw_prot_P57054, encoded by PIGP.
- 91.6102 prot_pool → prot_P57078 in the extracellular. draw_prot_P57078, encoded by RIPK4.
- 106.373 prot_pool → prot_P57740 in the extracellular. draw_prot_P57740, encoded by NUP107.
- 30.7906 prot_pool → prot_P60174 in the extracellular. draw_prot_P60174, encoded by TPI1.
- 47.1657 prot_pool → prot_P60484 in the extracellular. draw_prot_P60484, encoded by PTEN.
- 35.0796 prot_pool → prot_P60510 in the extracellular. draw_prot_P60510, encoded by PPP4C.
- 34.834 prot_pool → prot_P60891 in the extracellular. draw_prot_P60891, encoded by PRPS1.
- 20.3131 prot_pool → prot_P61009 in the extracellular. draw_prot_P61009, encoded by SPCS3.
- 14.478 prot_pool → prot_P61218 in the extracellular. draw_prot_P61218, encoded by POLR2F.
- 40.3286 prot_pool → prot_P61421 in the extracellular. draw_prot_P61421, encoded by ATP6V0D1.
- 11.9995 prot_pool → prot_P61457 in the extracellular. draw_prot_P61457, encoded by PCBD1.
- 20.3679 prot_pool → prot_P61599 in the extracellular. draw_prot_P61599, encoded by NAA20.
- 12.4966 prot_pool → prot_P61803 in the extracellular. draw_prot_P61803, encoded by DAD1.
- 37.5117 prot_pool → prot_P62136 in the extracellular. draw_prot_P62136, encoded by PPP1CA.
- 37.1865 prot_pool → prot_P62140 in the extracellular. draw_prot_P62140, encoded by PPP1CB.
- 19.2941 prot_pool → prot_P62487 in the extracellular. draw_prot_P62487, encoded by POLR2G.
- 35.5747 prot_pool → prot_P62714 in the extracellular. draw_prot_P62714, encoded by PPP2CB.
- 7.64504 prot_pool → prot_P62875 in the extracellular. draw_prot_P62875, encoded by POLR2L.
- 19.2997 prot_pool → prot_P63098 in the extracellular. draw_prot_P63098, encoded by PPP3R1.
- 51.6915 prot_pool → prot_P63151 in the extracellular. draw_prot_P63151, encoded by PPP2R2A.
- 35.5938 prot_pool → prot_P67775 in the extracellular. draw_prot_P67775, encoded by PPP2CA.
- 20.6251 prot_pool → prot_P67812 in the extracellular. draw_prot_P67812, encoded by SEC11A.
- 24.9422 prot_pool → prot_P67870 in the extracellular. draw_prot_P67870, encoded by CSNK2B.
- 50.1403 prot_pool → prot_P68104 in the extracellular. draw_prot_P68104, encoded by EEF1A1.
- 45.1432 prot_pool → prot_P68400 in the extracellular. draw_prot_P68400, encoded by CSNK2A1.
- 25.569 prot_pool → prot_P68402 in the extracellular. draw_prot_P68402, encoded by PAFAH1B2.
- 59.8531 prot_pool → prot_P78329 in the extracellular. draw_prot_P78329, encoded by CYP4F2.
- 25.0074 prot_pool → prot_P78330 in the extracellular. draw_prot_P78330, encoded by PSPH.
- 47.3774 prot_pool → prot_P78356 in the extracellular. draw_prot_P78356, encoded by PIP4K2B.
- 77.526 prot_pool → prot_P78362 in the extracellular. draw_prot_P78362, encoded by SRPK2.
- 47.4567 prot_pool → prot_P78368 in the extracellular. draw_prot_P78368, encoded by CSNK1G2.
- 40.9678 prot_pool → prot_P78406 in the extracellular. draw_prot_P78406, encoded by RAE1.
- 27.5655 prot_pool → prot_P78417 in the extracellular. draw_prot_P78417, encoded by GSTO1.
- 469.085 prot_pool → prot_P78527 in the extracellular. draw_prot_P78527, encoded by PRKDC.
- 38.5776 prot_pool → prot_P78540 in the extracellular. draw_prot_P78540, encoded by ARG2.
- 121.894 prot_pool → prot_P80192 in the extracellular. draw_prot_P80192, encoded by MAP3K9.
- 12.4406 prot_pool → prot_P83881 in the extracellular. draw_prot_P83881, encoded by RPL36A.
- 21.4174 prot_pool → prot_P83916 in the extracellular. draw_prot_P83916, encoded by CBX1.
- 468.827 prot_pool → prot_P98160 in the extracellular. draw_prot_P98160, encoded by HSPG2.
- 521.953 prot_pool → prot_P98164 in the extracellular. draw_prot_P98164, encoded by LRP2.
- 100.576 prot_pool → prot_P98194 in the extracellular. draw_prot_P98194, encoded by ATP2C1.
- 129.754 prot_pool → prot_P98196 in the extracellular. draw_prot_P98196, encoded by ATP11A.
- 137.439 prot_pool → prot_P98198 in the extracellular. draw_prot_P98198, encoded by ATP8B2.
- 51.7095 prot_pool → prot_Q00005 in the extracellular. draw_prot_Q00005, encoded by PPP2R2B.
- 35.0454 prot_pool → prot_Q00526 in the extracellular. draw_prot_Q00526, encoded by CDK3.
- 41.6709 prot_pool → prot_Q00532 in the extracellular. draw_prot_Q00532, encoded by CDKL1.
- 36.938 prot_pool → prot_Q00534 in the extracellular. draw_prot_Q00534, encoded by CDK6.
- 33.3041 prot_pool → prot_Q00535 in the extracellular. draw_prot_Q00535, encoded by CDK5.
- 55.7152 prot_pool → prot_Q00536 in the extracellular. draw_prot_Q00536, encoded by CDK16.
- 59.5817 prot_pool → prot_Q00537 in the extracellular. draw_prot_Q00537, encoded by CDK17.
- 134.023 prot_pool → prot_Q00722 in the extracellular. draw_prot_Q00722, encoded by PLCB2.
- 38.3242 prot_pool → prot_Q00796 in the extracellular. draw_prot_Q00796, encoded by SORD.
- 58.882 prot_pool → prot_Q00973 in the extracellular. draw_prot_Q00973, encoded by B4GALNT1.
- 50.3779 prot_pool → prot_Q01415 in the extracellular. draw_prot_Q01415, encoded by GALK2.
- 88.8115 prot_pool → prot_Q01432 in the extracellular. draw_prot_Q01432, encoded by AMPD3.
- 100.687 prot_pool → prot_Q01433 in the extracellular. draw_prot_Q01433, encoded by AMPD2.
- 15.1642 prot_pool → prot_Q01469 in the extracellular. draw_prot_Q01469, encoded by FABP5.
- 57.2931 prot_pool → prot_Q01581 in the extracellular. draw_prot_Q01581, encoded by HMGCS1.
- 85.5953 prot_pool → prot_Q01813 in the extracellular. draw_prot_Q01813, encoded by PFKP.
- 104.204 prot_pool → prot_Q01968 in the extracellular. draw_prot_Q01968, encoded by OCRL.
- 138.798 prot_pool → prot_Q01970 in the extracellular. draw_prot_Q01970, encoded by PLCB3.
- 104.282 prot_pool → prot_Q01973 in the extracellular. draw_prot_Q01973, encoded by ROR1.
- 40.0657 prot_pool → prot_Q02083 in the extracellular. draw_prot_Q02083, encoded by NAAA.
- 77.4517 prot_pool → prot_Q02108 in the extracellular. draw_prot_Q02108, encoded by GUCY1A1.
- 42.8669 prot_pool → prot_Q02127 in the extracellular. draw_prot_Q02127, encoded by DHODH.
- 70.5137 prot_pool → prot_Q02153 in the extracellular. draw_prot_Q02153, encoded by GUCY1B1.
- 83.673 prot_pool → prot_Q02156 in the extracellular. draw_prot_Q02156, encoded by PRKCE.
- 115.934 prot_pool → prot_Q02218 in the extracellular. draw_prot_Q02218, encoded by OGDH.
- 10.8153 prot_pool → prot_Q02221 in the extracellular. draw_prot_Q02221, encoded by COX6A2.
- 57.8392 prot_pool → prot_Q02252 in the extracellular. draw_prot_Q02252, encoded by ALDH6A1.
- 60.2343 prot_pool → prot_Q02318 in the extracellular. draw_prot_Q02318, encoded by CYP27A1.
- 38.1568 prot_pool → prot_Q02338 in the extracellular. draw_prot_Q02338, encoded by BDH1.
- 49.7984 prot_pool → prot_Q02742 in the extracellular. draw_prot_Q02742, encoded by GCNT1.
- 43.4387 prot_pool → prot_Q02750 in the extracellular. draw_prot_Q02750, encoded by MAP2K1.
- 103.694 prot_pool → prot_Q02779 in the extracellular. draw_prot_Q02779, encoded by MAP3K10.
- 25.5611 prot_pool → prot_Q03013 in the extracellular. draw_prot_Q03013, encoded by GSTM4.
- 45.8846 prot_pool → prot_Q03154 in the extracellular. draw_prot_Q03154, encoded by ACY1.
- 431.762 prot_pool → prot_Q03164 in the extracellular. draw_prot_Q03164, encoded by KMT2A.
- 16.3855 prot_pool → prot_Q03393 in the extracellular. draw_prot_Q03393, encoded by PTS.
- 42.4506 prot_pool → prot_Q03426 in the extracellular. draw_prot_Q03426, encoded by MVK.
- 80.4731 prot_pool → prot_Q04446 in the extracellular. draw_prot_Q04446, encoded by GBE1.
- 20.7775 prot_pool → prot_Q04760 in the extracellular. draw_prot_Q04760, encoded by GLO1.
- 57.1524 prot_pool → prot_Q04771 in the extracellular. draw_prot_Q04771, encoded by ACVR1.
- 36.788 prot_pool → prot_Q04828 in the extracellular. draw_prot_Q04828, encoded by AKR1C1.
- 152.271 prot_pool → prot_Q04912 in the extracellular. draw_prot_Q04912, encoded by MST1R.
- 97.4075 prot_pool → prot_Q05193 in the extracellular. draw_prot_Q05193, encoded by DNM1.
- 88.1056 prot_pool → prot_Q05209 in the extracellular. draw_prot_Q05209, encoded by PTPN12.
- 119.232 prot_pool → prot_Q05397 in the extracellular. draw_prot_Q05397, encoded by PTK2.
- 116.597 prot_pool → prot_Q05469 in the extracellular. draw_prot_Q05469, encoded by LIPE.
- 50.4696 prot_pool → prot_Q05639 in the extracellular. draw_prot_Q05639, encoded by EEF1A2.
- 77.5041 prot_pool → prot_Q05655 in the extracellular. draw_prot_Q05655, encoded by PRKCD.
- 34.3995 prot_pool → prot_Q05923 in the extracellular. draw_prot_Q05923, encoded by DUSP2.
- 64.6087 prot_pool → prot_Q05932 in the extracellular. draw_prot_Q05932, encoded by FPGS.
- 52.9982 prot_pool → prot_Q05D32 in the extracellular. draw_prot_Q05D32, encoded by CTDSPL2.
- 14.6371 prot_pool → prot_Q06055 in the extracellular. draw_prot_Q06055, encoded by ATP5MC2.
- 68.4355 prot_pool → prot_Q06124 in the extracellular. draw_prot_Q06124, encoded by PTPN11.
- 36.1868 prot_pool → prot_Q06136 in the extracellular. draw_prot_Q06136, encoded by KDSR.
- 130.276 prot_pool → prot_Q06190 in the extracellular. draw_prot_Q06190, encoded by PPP2R3A.
- 57.3983 prot_pool → prot_Q06203 in the extracellular. draw_prot_Q06203, encoded by PPAT.
- 78.8056 prot_pool → prot_Q06210 in the extracellular. draw_prot_Q06210, encoded by GFPT1.
- 147.917 prot_pool → prot_Q06278 in the extracellular. draw_prot_Q06278, encoded by AOX1.
- 96.9047 prot_pool → prot_Q06418 in the extracellular. draw_prot_Q06418, encoded by TYRO3.
- 22.1101 prot_pool → prot_Q06830 in the extracellular. draw_prot_Q06830, encoded by PRDX1.
- 54.1796 prot_pool → prot_Q07002 in the extracellular. draw_prot_Q07002, encoded by CDK18.
- 24.8893 prot_pool → prot_Q07326 in the extracellular. draw_prot_Q07326, encoded by PIGF.
- 83.3429 prot_pool → prot_Q07343 in the extracellular. draw_prot_Q07343, encoded by PDE4B.
- 261.516 prot_pool → prot_Q07864 in the extracellular. draw_prot_Q07864, encoded by POLE.
- 114.568 prot_pool → prot_Q07912 in the extracellular. draw_prot_Q07912, encoded by TNK2.
- 58.8747 prot_pool → prot_Q07973 in the extracellular. draw_prot_Q07973, encoded by CYP24A1.
- 58.6873 prot_pool → prot_Q08209 in the extracellular. draw_prot_Q08209, encoded by PPP3CA.
- 35.2062 prot_pool → prot_Q08257 in the extracellular. draw_prot_Q08257, encoded by CRYZ.
- 101.127 prot_pool → prot_Q08345 in the extracellular. draw_prot_Q08345, encoded by DDR1.
- 79.4942 prot_pool → prot_Q08426 in the extracellular. draw_prot_Q08426, encoded by EHHADH.
- 59.8464 prot_pool → prot_Q08477 in the extracellular. draw_prot_Q08477, encoded by CYP4F3.
- 91.1143 prot_pool → prot_Q08499 in the extracellular. draw_prot_Q08499, encoded by PDE4D.
- 123.439 prot_pool → prot_Q08828 in the extracellular. draw_prot_Q08828, encoded by ADCY1.
- 69.3847 prot_pool → prot_Q09013 in the extracellular. draw_prot_Q09013, encoded by DMPK.
- 84.5418 prot_pool → prot_Q09328 in the extracellular. draw_prot_Q09328, encoded by MGAT5.
- 34.777 prot_pool → prot_Q0VAA5 in the extracellular. draw_prot_Q0VAA5, encoded by PLCXD2.
- 51.5498 prot_pool → prot_Q10469 in the extracellular. draw_prot_Q10469, encoded by MGAT2.
- 64.7322 prot_pool → prot_Q10471 in the extracellular. draw_prot_Q10471, encoded by GALNT2.
- 64.2183 prot_pool → prot_Q10472 in the extracellular. draw_prot_Q10472, encoded by GALNT1.
- 34.3488 prot_pool → prot_Q10586 in the extracellular. draw_prot_Q10586, encoded by DBP.
- 35.7238 prot_pool → prot_Q10588 in the extracellular. draw_prot_Q10588, encoded by BST1.
- 58.2524 prot_pool → prot_Q10713 in the extracellular. draw_prot_Q10713, encoded by PMPCA.
- 39.0168 prot_pool → prot_Q10981 in the extracellular. draw_prot_Q10981, encoded by FUT2.
- 39.0746 prot_pool → prot_Q11201 in the extracellular. draw_prot_Q11201, encoded by ST3GAL1.
- 42.1705 prot_pool → prot_Q11203 in the extracellular. draw_prot_Q11203, encoded by ST3GAL3.
- 38.0451 prot_pool → prot_Q11206 in the extracellular. draw_prot_Q11206, encoded by ST3GAL4.
- 162.12 prot_pool → prot_Q12769 in the extracellular. draw_prot_Q12769, encoded by NUP160.
- 48.3678 prot_pool → prot_Q12794 in the extracellular. draw_prot_Q12794, encoded by HYAL1.
- 91.5553 prot_pool → prot_Q12851 in the extracellular. draw_prot_Q12851, encoded by MAP4K2.
- 93.2187 prot_pool → prot_Q12852 in the extracellular. draw_prot_Q12852, encoded by MAP3K12.
- 111.4 prot_pool → prot_Q12882 in the extracellular. draw_prot_Q12882, encoded by DPYD.
- 53.8596 prot_pool → prot_Q12891 in the extracellular. draw_prot_Q12891, encoded by HYAL2.
- 145.94 prot_pool → prot_Q12913 in the extracellular. draw_prot_Q12913, encoded by PTPRJ.
- 276.903 prot_pool → prot_Q12923 in the extracellular. draw_prot_Q12923, encoded by PTPN13.
- 19.127 prot_pool → prot_Q12974 in the extracellular. draw_prot_Q12974, encoded by PTP4A2.
- 35.8159 prot_pool → prot_Q13011 in the extracellular. draw_prot_Q13011, encoded by ECH1.
- 55.6296 prot_pool → prot_Q13043 in the extracellular. draw_prot_Q13043, encoded by STK4.
- 62.3284 prot_pool → prot_Q13057 in the extracellular. draw_prot_Q13057, encoded by COASY.
- 42.9529 prot_pool → prot_Q13115 in the extracellular. draw_prot_Q13115, encoded by DUSP4.
- 31.2357 prot_pool → prot_Q13126 in the extracellular. draw_prot_Q13126, encoded by MTAP.
- 64.0088 prot_pool → prot_Q13131 in the extracellular. draw_prot_Q13131, encoded by PRKAA1.
- 60.6463 prot_pool → prot_Q13153 in the extracellular. draw_prot_Q13153, encoded by PAK1.
- 50.1113 prot_pool → prot_Q13163 in the extracellular. draw_prot_Q13163, encoded by MAP2K5.
- 88.3862 prot_pool → prot_Q13164 in the extracellular. draw_prot_Q13164, encoded by MAPK7.
- 58.042 prot_pool → prot_Q13177 in the extracellular. draw_prot_Q13177, encoded by PAK2.
- 56.3006 prot_pool → prot_Q13188 in the extracellular. draw_prot_Q13188, encoded by STK3.
- 65.8267 prot_pool → prot_Q13202 in the extracellular. draw_prot_Q13202, encoded by DUSP8.
- 19.0149 prot_pool → prot_Q13232 in the extracellular. draw_prot_Q13232, encoded by NME3.
- 164.469 prot_pool → prot_Q13233 in the extracellular. draw_prot_Q13233, encoded by MAP3K1.
- 29.9263 prot_pool → prot_Q13268 in the extracellular. draw_prot_Q13268, encoded by DHRS2.
- 118.391 prot_pool → prot_Q13308 in the extracellular. draw_prot_Q13308, encoded by PTK7.
- 350.684 prot_pool → prot_Q13315 in the extracellular. draw_prot_Q13315, encoded by ATM.
- 217.039 prot_pool → prot_Q13332 in the extracellular. draw_prot_Q13332, encoded by PTPRS.
- 47.535 prot_pool → prot_Q13363 in the extracellular. draw_prot_Q13363, encoded by CTBP1.
- 124.183 prot_pool → prot_Q13393 in the extracellular. draw_prot_Q13393, encoded by PLD1.
- 51.4189 prot_pool → prot_Q13418 in the extracellular. draw_prot_Q13418, encoded by ILK.
- 113.895 prot_pool → prot_Q13423 in the extracellular. draw_prot_Q13423, encoded by NNT.
- 39.6759 prot_pool → prot_Q13454 in the extracellular. draw_prot_Q13454, encoded by TUSC3.
- 158.173 prot_pool → prot_Q13464 in the extracellular. draw_prot_Q13464, encoded by ROCK1.
- 92.9674 prot_pool → prot_Q13488 in the extracellular. draw_prot_Q13488, encoded by TCIRG1.
- 69.9311 prot_pool → prot_Q13496 in the extracellular. draw_prot_Q13496, encoded by MTM1.
- 44.6591 prot_pool → prot_Q13510 in the extracellular. draw_prot_Q13510, encoded by ASAH1.
- 116.986 prot_pool → prot_Q13523 in the extracellular. draw_prot_Q13523, encoded by PRP4K.
- 301.364 prot_pool → prot_Q13535 in the extracellular. draw_prot_Q13535, encoded by ATR.
- 75.9301 prot_pool → prot_Q13546 in the extracellular. draw_prot_Q13546, encoded by RIPK1.
- 62.6086 prot_pool → prot_Q13555 in the extracellular. draw_prot_Q13555, encoded by CAMK2G.
- 56.3688 prot_pool → prot_Q13557 in the extracellular. draw_prot_Q13557, encoded by CAMK2D.
- 60.2457 prot_pool → prot_Q13564 in the extracellular. draw_prot_Q13564, encoded by NAE1.
- 45.6207 prot_pool → prot_Q13572 in the extracellular. draw_prot_Q13572, encoded by ITPK1.
- 124.128 prot_pool → prot_Q13574 in the extracellular. draw_prot_Q13574, encoded by DGKZ.
- 74.6771 prot_pool → prot_Q13613 in the extracellular. draw_prot_Q13613, encoded by MTMR1.
- 73.3805 prot_pool → prot_Q13614 in the extracellular. draw_prot_Q13614, encoded by MTMR2.
- 133.618 prot_pool → prot_Q13615 in the extracellular. draw_prot_Q13615, encoded by MTMR3.
- 85.5831 prot_pool → prot_Q13627 in the extracellular. draw_prot_Q13627, encoded by DYRK1A.
- 35.8922 prot_pool → prot_Q13630 in the extracellular. draw_prot_Q13630, encoded by GFUS.
- 57.7234 prot_pool → prot_Q13705 in the extracellular. draw_prot_Q13705, encoded by ACVR2B.
- 91.917 prot_pool → prot_Q13724 in the extracellular. draw_prot_Q13724, encoded by MOGS.
- 35.6084 prot_pool → prot_Q13825 in the extracellular. draw_prot_Q13825, encoded by AUH.
- 115.2 prot_pool → prot_Q13873 in the extracellular. draw_prot_Q13873, encoded by BMPR2.
- 51.8338 prot_pool → prot_Q13882 in the extracellular. draw_prot_Q13882, encoded by PTK6.
- 26.3188 prot_pool → prot_Q13907 in the extracellular. draw_prot_Q13907, encoded by IDI1.
- 55.5046 prot_pool → prot_Q13946 in the extracellular. draw_prot_Q13946, encoded by PDE7A.
- 164.922 prot_pool → prot_Q14004 in the extracellular. draw_prot_Q14004, encoded by CDK13.
- 41.3367 prot_pool → prot_Q14012 in the extracellular. draw_prot_Q14012, encoded by CAMK1.
- 80.4616 prot_pool → prot_Q14164 in the extracellular. draw_prot_Q14164, encoded by IKBKE.
- 65.9472 prot_pool → prot_Q14181 in the extracellular. draw_prot_Q14181, encoded by POLA2.
- 61.1043 prot_pool → prot_Q14296 in the extracellular. draw_prot_Q14296, encoded by FASTK.
- 26.3179 prot_pool → prot_Q14353 in the extracellular. draw_prot_Q14353, encoded by GAMT.
- 38.2813 prot_pool → prot_Q14376 in the extracellular. draw_prot_Q14376, encoded by GALE.
- 72.6095 prot_pool → prot_Q14435 in the extracellular. draw_prot_Q14435, encoded by GALNT3.
- 21.0805 prot_pool → prot_Q14442 in the extracellular. draw_prot_Q14442, encoded by PIGH.
- 63.9225 prot_pool → prot_Q14534 in the extracellular. draw_prot_Q14534, encoded by SQLE.
- 47.819 prot_pool → prot_Q14642 in the extracellular. draw_prot_Q14642, encoded by INPP5A.
- 74.6413 prot_pool → prot_Q14680 in the extracellular. draw_prot_Q14680, encoded by MELK.
- 98.6634 prot_pool → prot_Q14693 in the extracellular. draw_prot_Q14693, encoded by LPIN1.
- 106.873 prot_pool → prot_Q14697 in the extracellular. draw_prot_Q14697, encoded by GANAB.
- 70.7025 prot_pool → prot_Q14739 in the extracellular. draw_prot_Q14739, encoded by LBR.
- 35.8694 prot_pool → prot_Q14914 in the extracellular. draw_prot_Q14914, encoded by PTGR1.
- 25.0026 prot_pool → prot_Q15005 in the extracellular. draw_prot_Q15005, encoded by SPCS2.
- 117.187 prot_pool → prot_Q15034 in the extracellular. draw_prot_Q15034, encoded by HERC3.
- 68.0473 prot_pool → prot_Q15046 in the extracellular. draw_prot_Q15046, encoded by KARS1.
- 143.156 prot_pool → prot_Q15047 in the extracellular. draw_prot_Q15047, encoded by SETDB1.
- 51.3997 prot_pool → prot_Q15054 in the extracellular. draw_prot_Q15054, encoded by POLD3.
- 74.4228 prot_pool → prot_Q15067 in the extracellular. draw_prot_Q15067, encoded by ACOX1.
- 25.7341 prot_pool → prot_Q15102 in the extracellular. draw_prot_Q15102, encoded by PAFAH1B3.
- 49.2439 prot_pool → prot_Q15118 in the extracellular. draw_prot_Q15118, encoded by PDK1.
- 46.1535 prot_pool → prot_Q15119 in the extracellular. draw_prot_Q15119, encoded by PDK2.
- 46.9384 prot_pool → prot_Q15120 in the extracellular. draw_prot_Q15120, encoded by PDK3.
- 26.3525 prot_pool → prot_Q15125 in the extracellular. draw_prot_Q15125, encoded by EBP.
- 21.9947 prot_pool → prot_Q15126 in the extracellular. draw_prot_Q15126, encoded by PMVK.
- 41.0377 prot_pool → prot_Q15131 in the extracellular. draw_prot_Q15131, encoded by CDK10.
- 134.462 prot_pool → prot_Q15147 in the extracellular. draw_prot_Q15147, encoded by PLCB4.
- 39.3965 prot_pool → prot_Q15165 in the extracellular. draw_prot_Q15165, encoded by PON2.
- 39.607 prot_pool → prot_Q15166 in the extracellular. draw_prot_Q15166, encoded by PON3.
- 32.6597 prot_pool → prot_Q15181 in the extracellular. draw_prot_Q15181, encoded by PPA1.
- 18.6972 prot_pool → prot_Q15185 in the extracellular. draw_prot_Q15185, encoded by PTGES3.
- 54.1896 prot_pool → prot_Q15208 in the extracellular. draw_prot_Q15208, encoded by STK38.
- 73.8337 prot_pool → prot_Q15256 in the extracellular. draw_prot_Q15256, encoded by PTPRR.
- 162.101 prot_pool → prot_Q15262 in the extracellular. draw_prot_Q15262, encoded by PTPRK.
- 30.8454 prot_pool → prot_Q15274 in the extracellular. draw_prot_Q15274, encoded by QPRT.
- 83.238 prot_pool → prot_Q15349 in the extracellular. draw_prot_Q15349, encoded by RPS6KA2.
- 60.1006 prot_pool → prot_Q15392 in the extracellular. draw_prot_Q15392, encoded by DHCR24.
- 82.7222 prot_pool → prot_Q15418 in the extracellular. draw_prot_Q15418, encoded by RPS6KA1.
- 67.6842 prot_pool → prot_Q15569 in the extracellular. draw_prot_Q15569, encoded by TESK1.
- 135.26 prot_pool → prot_Q15678 in the extracellular. draw_prot_Q15678, encoded by PTPN14.
- 107.197 prot_pool → prot_Q15735 in the extracellular. draw_prot_Q15735, encoded by INPP5J.
- 41.8998 prot_pool → prot_Q15738 in the extracellular. draw_prot_Q15738, encoded by NSDHL.
- 210.713 prot_pool → prot_Q15746 in the extracellular. draw_prot_Q15746, encoded by MYLK.
- 41.357 prot_pool → prot_Q15759 in the extracellular. draw_prot_Q15759, encoded by MAPK11.
- 354.287 prot_pool → prot_Q15772 in the extracellular. draw_prot_Q15772, encoded by SPEG.
- 35.2152 prot_pool → prot_Q15800 in the extracellular. draw_prot_Q15800, encoded by MSMO1.
- 48.6354 prot_pool → prot_Q15831 in the extracellular. draw_prot_Q15831, encoded by STK11.
- 85.3624 prot_pool → prot_Q15910 in the extracellular. draw_prot_Q15910, encoded by EZH2.
- 68.4947 prot_pool → prot_Q16134 in the extracellular. draw_prot_Q16134, encoded by ETFDH.
- 58.7683 prot_pool → prot_Q16222 in the extracellular. draw_prot_Q16222, encoded by UAP1.
- 86.254 prot_pool → prot_Q16394 in the extracellular. draw_prot_Q16394, encoded by EXT1.
- 103.931 prot_pool → prot_Q16512 in the extracellular. draw_prot_Q16512, encoded by PKN1.
- 112.034 prot_pool → prot_Q16513 in the extracellular. draw_prot_Q16513, encoded by PKN2.
- 41.293 prot_pool → prot_Q16539 in the extracellular. draw_prot_Q16539, encoded by MAPK14.
- 51.925 prot_pool → prot_Q16566 in the extracellular. draw_prot_Q16566, encoded by CAMK4.
- 92.6877 prot_pool → prot_Q16584 in the extracellular. draw_prot_Q16584, encoded by MAP3K11.
- 23.1349 prot_pool → prot_Q16595 in the extracellular. draw_prot_Q16595, encoded by FXN.
- 33.4587 prot_pool → prot_Q16635 in the extracellular. draw_prot_Q16635, encoded by TAFAZZIN.
- 42.9866 prot_pool → prot_Q16644 in the extracellular. draw_prot_Q16644, encoded by MAPKAPK3.
- 46.4689 prot_pool → prot_Q16654 in the extracellular. draw_prot_Q16654, encoded by PDK4.
- 82.68 prot_pool → prot_Q16659 in the extracellular. draw_prot_Q16659, encoded by MAPK6.
- 23.8049 prot_pool → prot_Q16667 in the extracellular. draw_prot_Q16667, encoded by CDKN3.
- 60.8455 prot_pool → prot_Q16678 in the extracellular. draw_prot_Q16678, encoded by CYP1B1.
- 42.047 prot_pool → prot_Q16690 in the extracellular. draw_prot_Q16690, encoded by DUSP5.
- 36.0673 prot_pool → prot_Q16698 in the extracellular. draw_prot_Q16698, encoded by DECR1.
- 131.139 prot_pool → prot_Q16706 in the extracellular. draw_prot_Q16706, encoded by MAN2A1.
- 13.4585 prot_pool → prot_Q16718 in the extracellular. draw_prot_Q16718, encoded by NDUFA5.
- 52.351 prot_pool → prot_Q16719 in the extracellular. draw_prot_Q16719, encoded by KYNU.
- 44.8533 prot_pool → prot_Q16739 in the extracellular. draw_prot_Q16739, encoded by UGCG.
- 134.525 prot_pool → prot_Q16760 in the extracellular. draw_prot_Q16760, encoded by DGKD.
- 33.4286 prot_pool → prot_Q16762 in the extracellular. draw_prot_Q16762, encoded by TST.
- 47.8746 prot_pool → prot_Q16773 in the extracellular. draw_prot_Q16773, encoded by KYAT1.
- 21.7254 prot_pool → prot_Q16774 in the extracellular. draw_prot_Q16774, encoded by GUK1.
- 33.8055 prot_pool → prot_Q16775 in the extracellular. draw_prot_Q16775, encoded by HAGH.
- 49.6976 prot_pool → prot_Q16790 in the extracellular. draw_prot_Q16790, encoded by CA9.
- 42.5092 prot_pool → prot_Q16795 in the extracellular. draw_prot_Q16795, encoded by NDUFA9.
- 67.0678 prot_pool → prot_Q16798 in the extracellular. draw_prot_Q16798, encoded by ME3.
- 70.7295 prot_pool → prot_Q16822 in the extracellular. draw_prot_Q16822, encoded by PCK2.
- 133.28 prot_pool → prot_Q16825 in the extracellular. draw_prot_Q16825, encoded by PTPN21.
- 42.3194 prot_pool → prot_Q16828 in the extracellular. draw_prot_Q16828, encoded by DUSP6.
- 44.9562 prot_pool → prot_Q16829 in the extracellular. draw_prot_Q16829, encoded by DUSP7.
- 33.934 prot_pool → prot_Q16831 in the extracellular. draw_prot_Q16831, encoded by UPP1.
- 34.2931 prot_pool → prot_Q16836 in the extracellular. draw_prot_Q16836, encoded by HADH.
- 40.1724 prot_pool → prot_Q16842 in the extracellular. draw_prot_Q16842, encoded by ST3GAL2.
- 105.847 prot_pool → prot_Q16849 in the extracellular. draw_prot_Q16849, encoded by PTPRN.
- 56.8052 prot_pool → prot_Q16850 in the extracellular. draw_prot_Q16850, encoded by CYP51A1.
- 56.9396 prot_pool → prot_Q16851 in the extracellular. draw_prot_Q16851, encoded by UGP2.
- 32.0555 prot_pool → prot_Q16854 in the extracellular. draw_prot_Q16854, encoded by DGUOK.
- 13.3701 prot_pool → prot_Q16864 in the extracellular. draw_prot_Q16864, encoded by ATP6V1F.
- 59.6086 prot_pool → prot_Q16875 in the extracellular. draw_prot_Q16875, encoded by PFKFB3.
- 54.0393 prot_pool → prot_Q16877 in the extracellular. draw_prot_Q16877, encoded by PFKFB4.
- 22.9716 prot_pool → prot_Q16878 in the extracellular. draw_prot_Q16878, encoded by CDO1.
- 61.4371 prot_pool → prot_Q16880 in the extracellular. draw_prot_Q16880, encoded by UGT8.
- 70.9052 prot_pool → prot_Q16881 in the extracellular. draw_prot_Q16881, encoded by TXNRD1.
- 103.884 prot_pool → prot_Q2M2I8 in the extracellular. draw_prot_Q2M2I8, encoded by AAK1.
- 55.6504 prot_pool → prot_Q2TAA5 in the extracellular. draw_prot_Q2TAA5, encoded by ALG11.
- 102.544 prot_pool → prot_Q2TB90 in the extracellular. draw_prot_Q2TB90, encoded by HKDC1.
- 80.6543 prot_pool → prot_Q32M88 in the extracellular. draw_prot_Q32M88, encoded by PGGHG.
- 62.7298 prot_pool → prot_Q32NB8 in the extracellular. draw_prot_Q32NB8, encoded by PGS1.
- 225.391 prot_pool → prot_Q38SD2 in the extracellular. draw_prot_Q38SD2, encoded by LRRK1.
- 57.0298 prot_pool → prot_Q3KQV9 in the extracellular. draw_prot_Q3KQV9, encoded by UAP1L1.
- 39.5289 prot_pool → prot_Q3LIE5 in the extracellular. draw_prot_Q3LIE5, encoded by ADPRM.
- 58.9469 prot_pool → prot_Q3LXA3 in the extracellular. draw_prot_Q3LXA3, encoded by TKFC.
- 101.745 prot_pool → prot_Q3SY69 in the extracellular. draw_prot_Q3SY69, encoded by ALDH1L2.
- 89.5346 prot_pool → prot_Q3V5L5 in the extracellular. draw_prot_Q3V5L5, encoded by MGAT5B.
- 55.8158 prot_pool → prot_Q495W5 in the extracellular. draw_prot_Q495W5, encoded by POFUT4.
- 99.186 prot_pool → prot_Q4FZB7 in the extracellular. draw_prot_Q4FZB7, encoded by KMT5B.
- 49.4325 prot_pool → prot_Q4G0N4 in the extracellular. draw_prot_Q4G0N4, encoded by NADK2.
- 18.324 prot_pool → prot_Q4G0W2 in the extracellular. draw_prot_Q4G0W2, encoded by DUSP28.
- 64.1295 prot_pool → prot_Q4G176 in the extracellular. draw_prot_Q4G176, encoded by ACSF3.
- 122.596 prot_pool → prot_Q4L235 in the extracellular. draw_prot_Q4L235, encoded by AASDH.
- 48.7047 prot_pool → prot_Q53EU6 in the extracellular. draw_prot_Q53EU6, encoded by GPAT3.
- 34.3238 prot_pool → prot_Q53GQ0 in the extracellular. draw_prot_Q53GQ0, encoded by HSD17B12.
- 79.8355 prot_pool → prot_Q53GS7 in the extracellular. draw_prot_Q53GS7, encoded by GLE1.
- 47.1366 prot_pool → prot_Q53H12 in the extracellular. draw_prot_Q53H12, encoded by AGK.
- 78.0331 prot_pool → prot_Q53H47 in the extracellular. draw_prot_Q53H47, encoded by SETMAR.
- 28.6631 prot_pool → prot_Q53H96 in the extracellular. draw_prot_Q53H96, encoded by PYCR3.
- 31.641 prot_pool → prot_Q53TN4 in the extracellular. draw_prot_Q53TN4, encoded by CYBRD1.
- 68.3062 prot_pool → prot_Q56NI9 in the extracellular. draw_prot_Q56NI9, encoded by ESCO2.
- 55.6054 prot_pool → prot_Q5BKT4 in the extracellular. draw_prot_Q5BKT4, encoded by ALG10.
- 49.4477 prot_pool → prot_Q5EBM0 in the extracellular. draw_prot_Q5EBM0, encoded by CMPK2.
- 94.9817 prot_pool → prot_Q5FWF5 in the extracellular. draw_prot_Q5FWF5, encoded by ESCO1.
- 108.172 prot_pool → prot_Q5H8A4 in the extracellular. draw_prot_Q5H8A4, encoded by PIGG.
- 37.1401 prot_pool → prot_Q5HYK3 in the extracellular. draw_prot_Q5HYK3, encoded by COQ5.
- 55.4472 prot_pool → prot_Q5I7T1 in the extracellular. draw_prot_Q5I7T1, encoded by ALG10B.
- 213.7 prot_pool → prot_Q5JRA6 in the extracellular. draw_prot_Q5JRA6, encoded by MIA3.
- 78.6437 prot_pool → prot_Q5K4L6 in the extracellular. draw_prot_Q5K4L6, encoded by SLC27A3.
- 196.042 prot_pool → prot_Q5SRE5 in the extracellular. draw_prot_Q5SRE5, encoded by NUP188.
- 16.6499 prot_pool → prot_Q5SSQ6 in the extracellular. draw_prot_Q5SSQ6, encoded by SAPCD1.
- 79.3222 prot_pool → prot_Q5SY16 in the extracellular. draw_prot_Q5SY16, encoded by NOL9.